One subsystem of bin_23_metaspades (gzampieri/coco_paper), a genome-scale metabolic model of an organism or community that the file does not name: 86 reactions and 62 genes.
The model file names no subsystems; reactions are grouped by the subsystem or pathway that their identifiers have in BiGG, VMH, KEGG or MetaCyc, so a group may be only a fragment of its pathway.

reaction | equation | compartment | EC | gene rule | PMID
4-amino-4-deoxychorismate synthase | Chorismate + L-Glutamine => 4-amino-4-deoxychorismate + L-Glutamate | cytosol | 2.6.1.85 | bin_23_metaspades__1_250 | -
4-aminobenzoate synthase | 4-amino-4-deoxychorismate => 4-Aminobenzoate + H+ + Pyruvate | cytosol | 4.1.3.38 | - | -
1-deoxy-D-xylulose 5-phosphate synthase | Glyceraldehyde 3-phosphate + H+ + Pyruvate => CO2 + 1-deoxy-D-xylulose 5-phosphate | cytosol | 2.2.1.7 | - | -
Thiazole phosphate synthesis | ATP + L-Cysteine + 1-deoxy-D-xylulose 5-phosphate + L-Tyrosine => 4-Methyl-5-(2-phosphoethyl)-thiazole + L-Alanine + AMP + CO2 + H+ + H2O + Diphosphate + 4-Hydroxy-benzyl alcohol | cytosol | - | bin_23_metaspades__1_167 and bin_23_metaspades__1_277 | -
Thiamine-phosphate diphosphorylase | 2-Methyl-4-amino-5-hydroxymethylpyrimidine diphosphate + 4-Methyl-5-(2-phosphoethyl)-thiazole + H+ => Diphosphate + Thiamin monophosphate | cytosol | 2.5.1.3 | bin_23_metaspades__1_1078 | -
Thiamine-phosphate kinase | ATP + Thiamin monophosphate => ADP + Thiamine diphosphate | cytosol | 2.7.4.16 | bin_23_metaspades__1_439 or bin_23_metaspades__1_9 | -
Acidphosphatase | 2 H2O + Thiamine diphosphate => H+ + 2 Phosphate + Thiamin | cytosol | 3.1.3.2 | - | -
Alanine transaminase | L-Alanine + Pyridoxal 5'-phosphate => Pyridoxamine 5'-phosphate + Pyruvate | cytosol | - | bin_23_metaspades__1_1799 | -
Pyridoxamine 5'-phosphate oxidase | H2O + O2 + Pyridoxamine 5'-phosphate => Hydrogen peroxide + Ammonium + Pyridoxal 5'-phosphate | cytosol | 1.4.3.5 | bin_23_metaspades__1_1688 | -
D-alanine transaminase | D-Alanine + Pyridoxal 5'-phosphate => Pyridoxamine 5'-phosphate + Pyruvate | cytosol | - | bin_23_metaspades__1_1799 | -
Dihydrofolate synthase | ATP + Dihydropteroate + L-Glutamate => ADP + 7,8-Dihydrofolate + H+ + Phosphate | cytosol | 6.3.2.17 | bin_23_metaspades__1_1064 or bin_23_metaspades__1_1233 | -
Dihydrofolate reductase | 7,8-Dihydrofolate + H+ + NADPH <=> NADP+ + 5,6,7,8-Tetrahydrofolate | cytosol | 1.5.1.3 | - | -
Glutamyl-tRNA synthetase | ATP + L-Glutamate + TRNA (Glu) => AMP + L-Glutamyl-tRNA(Glu) + Diphosphate | cytosol | 6.1.1.24 | bin_23_metaspades__1_540 | -
Glutamyl-tRNA reductase | L-Glutamyl-tRNA(Glu) + H+ + NADPH => L-Glutamate 1-semialdehyde + NADP+ + TRNA (Glu) | cytosol | 1.2.1.70 | bin_23_metaspades__1_1458 | -
Glutamate-1-semialdehyde aminotransferase | L-Glutamate 1-semialdehyde <=> 5-Amino-4-oxopentanoate | cytosol | 5.4.3.8 | bin_23_metaspades__1_685 | -
Porphobilinogen synthase | 2 5-Amino-4-oxopentanoate => H+ + 2 H2O + Porphobilinogen | cytosol | 4.2.1.24 | bin_23_metaspades__1_1205 | -
Hydroxymethylbilane synthase | H2O + 4 Porphobilinogen => Hydroxymethylbilane + 4 Ammonium | cytosol | 4.3.1.8 | bin_23_metaspades__1_1325 | -
Uroporphyrinogen-III synthase | Hydroxymethylbilane => H2O + Uroporphyrinogen III | cytosol | 4.2.1.75 | bin_23_metaspades__1_629 | -
Uroporphyrinogen methyltransferase | 2 S-Adenosyl-L-methionine + Uroporphyrinogen III => 2 S-Adenosyl-L-homocysteine + Dihydrosirohydrochlorin + H+ | cytosol | 2.1.1.107 | bin_23_metaspades__1_629 or (bin_23_metaspades__1_1459 and bin_23_metaspades__1_629) | -
Sirohydrochlorin dehydrogenase (NAD) | Dihydrosirohydrochlorin + NAD+ => H+ + NADH + Sirohydrochlorin | cytosol | 1.3.1.76 | bin_23_metaspades__1_1459 and bin_23_metaspades__1_629 | -
Sirohydrochlorin ferrochelatase | Fe2+ + Sirohydrochlorin => 3 H+ + Siroheme | cytosol | 4.99.1.4 | bin_23_metaspades__1_1459 and bin_23_metaspades__1_629 | -
S-adenosylmethione:2-demethylmenaquinone methyltransferase | 2-Demethylmenaquinone 8 + S-Adenosyl-L-methionine => S-Adenosyl-L-homocysteine + H+ + Menaquinone 8 | cytosol | - | bin_23_metaspades__1_1339 | -
L-aspartate oxidase | L-Aspartate + Menaquinone 8 => H+ + Iminoaspartate + Menaquinol 8 | cytosol | - | - | -
Quinolinate synthase | Dihydroxyacetone phosphate + Iminoaspartate => 2 H2O + Phosphate + Quinolinate | cytosol | 2.5.1.72 | bin_23_metaspades__1_404 | -
Nicotinate-nucleotide diphosphorylase (carboxylating) | 2 H+ + 5-Phospho-alpha-D-ribose 1-diphosphate + Quinolinate => CO2 + Nicotinate D-ribonucleotide + Diphosphate | cytosol | 2.4.2.19 | bin_23_metaspades__1_409 | -
4-amino-2-methyl-5-phosphomethylpyrimidine synthetase | 5-amino-1-(5-phospho-D-ribosyl)imidazole + H2O + NAD+ => 4-Amino-2-methyl-5-phosphomethylpyrimidine + 2 Formate + 3 H+ + NADH | cytosol | - | bin_23_metaspades__1_147 | -
Phosphomethylpyrimidine kinase | 4-Amino-2-methyl-5-phosphomethylpyrimidine + ATP => 2-Methyl-4-amino-5-hydroxymethylpyrimidine diphosphate + ADP | cytosol | 2.7.4.7 | bin_23_metaspades__1_1078 or bin_23_metaspades__1_1314 | -
Aspartate 1-decarboxylase | L-Aspartate + H+ => Beta-Alanine + CO2 | cytosol | 4.1.1.15 | bin_23_metaspades__1_1549 | -
Pantothenate synthase | Beta-Alanine + ATP + (R)-Pantoate => AMP + H+ + (R)-Pantothenate + Diphosphate | cytosol | 6.3.2.1 | bin_23_metaspades__1_895 | -
Pantothenate kinase | ATP + (R)-Pantothenate => D-4'-Phosphopantothenate + ADP + H+ | cytosol | 2.7.1.33 | bin_23_metaspades__1_1040 | -
Phosphopantothenate-cysteine ligase | D-4'-Phosphopantothenate + CTP + L-Cysteine => N-((R)-4-Phosphopantothenoyl)-L-cysteine + CMP + H+ + Diphosphate | cytosol | 6.3.2.5 | bin_23_metaspades__1_1648 | -
Phosphopantothenoylcysteine decarboxylase | N-((R)-4-Phosphopantothenoyl)-L-cysteine + H+ => CO2 + Pantetheine 4'-phosphate | cytosol | 4.1.1.36 | bin_23_metaspades__1_1648 | -
Pantetheine-phosphate adenylyltransferase | ATP + H+ + Pantetheine 4'-phosphate => Dephospho-CoA + Diphosphate | cytosol | 2.7.7.3 | bin_23_metaspades__1_465 | -
Dephospho-CoA kinase | ATP + Dephospho-CoA => ADP + CoA + H+ | cytosol | 2.7.1.24 | bin_23_metaspades__1_894 | -
L-aspartate oxidase | L-Aspartate + O2 => H+ + Hydrogen peroxide + Iminoaspartate | cytosol | 1.4.3.16 | - | -
Biotin synthase | Dethiobiotin + 2 Sulfur <=> Biotin + Hydrogen sulfide | cytosol | 2.8.1.6 | - | -
Chorismate pyruvate lyase | Chorismate => 4-Hydroxybenzoate + Pyruvate | cytosol | 4.1.3.40 | bin_23_metaspades__1_250 | -
Hydroxybenzoate octaprenyltransferase | 4-Hydroxybenzoate + All-trans-Octaprenyl diphosphate => 3-Octaprenyl-4-hydroxybenzoate + Diphosphate | cytosol | 2.5.1.39 | - | -
Octaprenyl-hydroxybenzoate decarboxylase | 3-Octaprenyl-4-hydroxybenzoate + H+ => 2-Octaprenylphenol + CO2 | cytosol | 4.1.1.98 | bin_23_metaspades__1_608 or bin_23_metaspades__1_7 or (bin_23_metaspades__1_608 and bin_23_metaspades__1_7) | -
2-Octaprenylphenol hydroxylase | 2-Octaprenylphenol + 0.5 O2 => 2-Octaprenyl-6-hydroxyphenol | cytosol | - | bin_23_metaspades__1_242 | -
Cyclic pyranopterin monophosphate synthase | GTP + H2O => Cyclic pyranopterin monophosphate + Diphosphate | cytosol | 4.1.99.18 | bin_23_metaspades__1_154 or (bin_23_metaspades__1_1265 and bin_23_metaspades__1_154) | -
Molybdopterin synthase | Cyclic pyranopterin monophosphate + Cu2+ + 2 MoaD Protein with thiocarboxylate => 5 H+ + 2 MoaD Protein with carboxylate + Molybdopterin | cytosol | - | bin_23_metaspades__1_610 | -
Molybdopterin synthase sulfurylase | ATP + H+ + MoaD Protein with carboxylate => MoaD Protein with bound AMP + Diphosphate | cytosol | - | bin_23_metaspades__1_167 | -
MoaD sulfuration (nadh, assumed) | IscS with bound sulfur + MoaD Protein with bound AMP + NADH => AMP + IscS sulfur acceptor protein + MoaD Protein with thiocarboxylate + NAD+ | cytosol | - | - | -
ISC Cysteine desulfuration | L-Cysteine + IscS sulfur acceptor protein => L-Alanine + IscS with bound sulfur | cytosol | - | - | -
Molybdopterin adenylyltransferase | ATP + H+ + Molybdopterin => Adenylated molybdopterin + Diphosphate | cytosol | 2.7.7.75 | bin_23_metaspades__1_436 | -
Bis-molybdenum cofactor synthase | Molybdenum cofactor + Adenylated molybdopterin => AMP + Bis-molybdenum cofactor + Cu2+ | cytosol | - | bin_23_metaspades__1_1449 or bin_23_metaspades__1_1788 | -
Bis-molybdopterin guanine dinucleotide synthase (single GDP) | Bis-molybdenum cofactor + GTP + H+ => Bis-molybdopterin mono-guanine dinucleotide + Diphosphate | cytosol | - | bin_23_metaspades__1_151 or bin_23_metaspades__1_155 | -
Bis-molybdopterin guanine dinucleotide synthase | Bis-molybdopterin mono-guanine dinucleotide + GTP + H+ => Bis-molybdopterin guanine dinucleotide + Diphosphate | cytosol | - | bin_23_metaspades__1_151 or bin_23_metaspades__1_155 | -
Molybdenum cofactor synthase | 2 H+ + Molybdate + Adenylated molybdopterin => AMP + Cu2+ + H2O + Molybdenum cofactor | cytosol | - | bin_23_metaspades__1_1449 or bin_23_metaspades__1_1788 | -
3,4-Dihydroxy-2-butanone-4-phosphate synthase | D-Ribulose 5-phosphate => 3,4-dihydroxy-2-butanone 4-phosphate + Formate + H+ | cytosol | 4.1.99.12 | bin_23_metaspades__1_103 | -
Riboflavin synthase | 4-(1-D-Ribitylamino)-5-aminouracil + 3,4-dihydroxy-2-butanone 4-phosphate => 6,7-Dimethyl-8-(1-D-ribityl)lumazine + 2 H2O + Phosphate | cytosol | 2.5.1.78 | bin_23_metaspades__1_3 and bin_23_metaspades__1_595 | -
Riboflavin synthase | 2 6,7-Dimethyl-8-(1-D-ribityl)lumazine => 4-(1-D-Ribitylamino)-5-aminouracil + Riboflavin | cytosol | 2.5.1.9 | bin_23_metaspades__1_3 and bin_23_metaspades__1_595 | -
Riboflavin kinase | ATP + Riboflavin => ADP + FMN + H+ | cytosol | 2.7.1.26 | - | -
FMN adenylyltransferase | ATP + FMN + H+ => FAD + Diphosphate | cytosol | 2.7.7.2 | - | -
Dimethylallyltranstransferase | Dimethylallyl diphosphate + Isopentenyl diphosphate => Geranyl diphosphate + Diphosphate | cytosol | 2.5.1.1 | bin_23_metaspades__1_539 | -
Geranyltranstransferase | Geranyl diphosphate + Isopentenyl diphosphate => Farnesyl diphosphate + Diphosphate | cytosol | 2.5.1.10 | bin_23_metaspades__1_385 or bin_23_metaspades__1_539 or bin_23_metaspades__1_689 | -
Octaprenyl pyrophosphate synthase | Farnesyl diphosphate + 5 Isopentenyl diphosphate => All-trans-Octaprenyl diphosphate + 5 Diphosphate | cytosol | 2.5.1.90 | - | -
1,4-dihydroxy-2-naphthoate octaprenyltransferase | 1,4-Dihydroxy-2-naphthoate + H+ + All-trans-Octaprenyl diphosphate => 2-Demethylmenaquinol 8 + CO2 + Diphosphate | cytosol | 2.5.1.74 | bin_23_metaspades__1_382 or bin_23_metaspades__1_608 | -
Undecaprenyl diphosphate synthase | Farnesyl diphosphate + 8 Isopentenyl diphosphate => 8 Diphosphate + Undecaprenyl diphosphate | cytosol | 2.5.1, 2.5.1.31, 2.5.1. | bin_23_metaspades__1_689 | -
Glutathione oxidoreductase | Oxidized glutathione + H+ + NADPH <=> 2 Reduced glutathione + NADP+ | cytosol | 1.8.1.7 | bin_23_metaspades__1_244 | -
GTP cyclohydrolase I | GTP + H2O => 2-Amino-4-hydroxy-6-(erythro-1,2,3-trihydroxypropyl)dihydropteridine triphosphate + Formate + H+ | cytosol | 3.5.4.16 | bin_23_metaspades__1_1629 | -
Dihydroneopterin triphosphate pyrophosphatase | 2-Amino-4-hydroxy-6-(erythro-1,2,3-trihydroxypropyl)dihydropteridine triphosphate + H2O => Dihydroneopterin monophosphate + H+ + Diphosphate | cytosol | 3.6.1.67 | bin_23_metaspades__1_1012 or bin_23_metaspades__1_583 or bin_23_metaspades__1_872 | -
Dihydroneopterin monophosphate dephosphorylase | Dihydroneopterin monophosphate + H2O => Dihydroneopterin + Phosphate | cytosol | 3.6.1.- | bin_23_metaspades__1_1012 or bin_23_metaspades__1_115 or bin_23_metaspades__1_872 | -
GTP diphosphokinase | ATP + GTP => AMP + Guanosine 3'-diphosphate 5'-triphosphate + H+ | cytosol | 2.7.6.5 | bin_23_metaspades__1_119 | -
Guanosine 3'-diphosphate 5'-triphosphate 3'-diphosphatase | Guanosine 3'-diphosphate 5'-triphosphate + H2O => GTP + Diphosphate | cytosol | 3.1.7.2 | - | -
Hydroxyethylthiazole kinase | 4-Methyl-5-(2-hydroxyethyl)-thiazole + ATP => 4-Methyl-5-(2-phosphoethyl)-thiazole + ADP + H+ | cytosol | 2.7.1.50 | - | -
Hydroxymethylpyrimidine kinase (ATP) | 4-Amino-5-hydroxymethyl-2-methylpyrimidine + ATP => 4-Amino-2-methyl-5-phosphomethylpyrimidine + ADP + H+ | cytosol | 2.7.1.49 | bin_23_metaspades__1_1078 or bin_23_metaspades__1_1314 | -
3-methyl-2-oxobutanoate hydroxymethyltransferase | 3-Methyl-2-oxobutanoate + H2O + 5,10-Methylenetetrahydrofolate => 2-Dehydropantoate + 5,6,7,8-Tetrahydrofolate | cytosol | 2.1.2.11 | - | -
2-dehydropantoate 2-reductase | 2-Dehydropantoate + H+ + NADPH => NADP+ + (R)-Pantoate | cytosol | 1.1.1.169 | bin_23_metaspades__1_50 | -
NAD kinase | ATP + NAD+ => ADP + H+ + NADP+ | cytosol | 2.7.1.23 | bin_23_metaspades__1_1323 | -
NAD synthase (nh3) | ATP + Deamino-NAD+ + Ammonium => AMP + H+ + NAD+ + Diphosphate | cytosol | 6.3.1.5 | bin_23_metaspades__1_114 | -
Naphthoate synthase | O-Succinylbenzoyl-CoA => CoA + 1,4-Dihydroxy-2-naphthoate | cytosol | 4.1.3.36 | - | -
Octanoate non-lipoylated apo domain ligase | ATP + H+ + Octanoate (n-C8:0) => AMP + Octanoate (protein bound) + Diphosphate | cytosol | - | - | -
Lipoate synthase | [4Fe-4S] iron-sulfur cluster + 2 S-Adenosyl-L-methionine + H+ + NAD+ + Octanoate (protein bound) => [2Fe-2S] iron-sulfur cluster + 2 5'-Deoxyadenosine + 2 Fe2+ + Lipoate (protein bound) + 2 L-Methionine + NADH | cytosol | - | - | -
Biotin synthase | [2Fe-2S] iron-sulfur cluster + S-Adenosyl-L-methionine + Dethiobiotin => [2Fe-1S] desulfurated iron-sulfur cluster + Biotin + 5'-Deoxyadenosine + H+ + L-Methionine | cytosol | - | bin_23_metaspades__1_1576 or bin_23_metaspades__1_1701 | -
SUF [2Fe-2S] regeneration | [2Fe-1S] desulfurated iron-sulfur cluster + ATP + H2O + SufBCD scaffold complex + SufSE with bound sulfur => ADP + 5 H+ + Phosphate + SufBCD with bound [2Fe-2S] cluster + SufSE sulfur acceptor complex | cytosol | - | bin_23_metaspades__1_1582 or (bin_23_metaspades__1_1582 and bin_23_metaspades__1_1583) or (bin_23_metaspades__1_1582 and bin_23_metaspades__1_1583 and bin_23_metaspades__1_2) | -
SUF [2Fe-2S] Synthesis II | ATP + FADH2 + 2 Fe2+ + H2O + SufBCD with bound [2Fe-2S] cluster + 2 SufSE with bound sulfur => ADP + FAD + 7 H+ + Phosphate + SufBCD with two bound [2Fe-2S] clusters + 2 SufSE sulfur acceptor complex | cytosol | - | bin_23_metaspades__1_1582 or (bin_23_metaspades__1_1582 and bin_23_metaspades__1_1583) or (bin_23_metaspades__1_1582 and bin_23_metaspades__1_1583 and bin_23_metaspades__1_2) | -
SUF [4Fe-4S] Reduction | FADH2 + 2 H+ + SufBCD with two bound [2Fe-2S] clusters => FAD + SufBCD with bound [4Fe-4S] cluster | cytosol | - | bin_23_metaspades__1_1582 or (bin_23_metaspades__1_1582 and bin_23_metaspades__1_1583) | -
SUF [4Fe-4S] Transfer | 4 H+ + SufBCD with bound [4Fe-4S] cluster => [4Fe-4S] iron-sulfur cluster + SufBCD scaffold complex | cytosol | - | bin_23_metaspades__1_1582 and bin_23_metaspades__1_1583 | -
SUF Cysteine desulfuration | L-Cysteine + SufSE sulfur acceptor complex => L-Alanine + SufSE with bound sulfur | cytosol | - | bin_23_metaspades__1_2 | -
5'-deoxyadenosine nuclosidase | 5'-Deoxyadenosine + H2O => 5'-deoxyribose + Adenine | cytosol | - | - | -
Pyrimidine phosphatase | 5-Amino-6-(5'-phosphoribitylamino)uracil + H2O => 4-(1-D-Ribitylamino)-5-aminouracil + Phosphate | cytosol | 3.1.3.- | - | -
Ribosylnicotinamide kinase | ATP + N Ribosylnicotinamide C11H15N2O5 => ADP + H+ + NMN | cytosol | 2.7.1.22 | - | -
Nicotinamide-nucleotide adenylyltransferase | ATP + H+ + NMN => NAD+ + Diphosphate | cytosol | 2.7.7.18 | bin_23_metaspades__1_611 | -
Nicotinamide-nucleotide amidase | H2O + NMN => Ammonium + Nicotinate D-ribonucleotide | cytosol | 3.5.1.42 | - | -

Subsystem: Cofactor and Prosthetic Group Biosynthesis